One subsystem of Generated by homology with MetaCyc database (JunGeng/Microbiota-D3), a genome-scale metabolic model of Methanosphaera stadtmanae DSM 3091: 4 reactions and 3 genes.

1. tRNA 2-thiolation protein, EC 2.8.1.13
   ATP + SAMP-C-Terminal-thiol + H2O + a tRNA uridine34 → AMP + diphosphate + 2 H+ + C-terminal glycine residue + a 2-thiouridine in tRNA  (system)
   Genes: MSP_RS01455 [WP_011405899.1] or WP_112149350.1

2. E1 SAMP-activating enzyme, EC 2.7.7.100
   ATP + H+ + C-terminal glycine residue → diphosphate + SAMP-C-Terminal-adenylate  (system)
   Genes: MSP_RS01160 [WP_011405846.1]

3. E1 SAMP-activating enzyme
   SAMP-C-Terminal-adenylate + -Cys- → AMP + H+ + S-SAMP-SAP-E1-L-cysteine  (system)
   Genes: MSP_RS01160 [WP_011405846.1]

4. SAMP transferase
   Protein-L-lysine + S-SAMP-SAP-E1-L-cysteine → Cullin-N-NEDD8-yl-L-Lysine + H+ + -Cys-  (system)
   Genes: MSP_RS01160 [WP_011405846.1]

Genes: MSP_RS01160, MSP_RS01455, WP_112149350.1

Subsystem: protein SAMPylation and SAMP-mediated thiolation